# Cardiolipin Biosynthesis CL(i-12:0/a-13:0/i-15:0/18:2(9Z,11Z))[rac] (SMP0357062)

Organism: Homo sapiens
Category: Metabolite Pathway / Metabolic

## Description
Cardiolipin (CL) is an important component of the inner mitochondrial membrane where it constitutes about 20% of the total lipid composition. It is essential for the optimal function of numerous enzymes that are involved in mitochondrial energy metabolism (Wikipedia). Cardiolipin biosynthesis occurs mainly in the mitochondria, but there also exists an alternative synthesis route for CDP-diacylglycerol that takes place in the endoplasmic reticulum. This second route may supplement this pathway. All membrane-localized enzymes are coloured dark green in the image. First, dihydroxyacetone phosphate (or glycerone phosphate) from glycolysis is used by the cytosolic enzyme glycerol-3-phosphate dehydrogenase [NAD(+)] to synthesize sn-glycerol 3-phosphate. Second, the mitochondrial outer membrane enzyme glycerol-3-phosphate acyltransferase esterifies an acyl-group to the sn-1 position of sn-glycerol 3-phosphate to form 1-acyl-sn-glycerol 3-phosphate (lysophosphatidic acid or LPA). Third, the enzyme 1-acyl-sn-glycerol-3-phosphate acyltransferase converts LPA into phosphatidic acid (PA or 1,2-diacyl-sn-glycerol 3-phosphate) by esterifying an acyl-group to the sn-2 position of the glycerol backbone. PA is then transferred to the inner mitochondrial membrane to continue cardiolipin synthesis. Fourth, magnesium-dependent phosphatidate cytidylyltransferase catalyzes the conversion of PA into CDP-diacylglycerol. Fifth, CDP-diacylglycerol--glycerol-3-phosphate 3-phosphatidyltransferase synthesizes phosphatidylglycerophosphate (PGP). Sixth, phosphatidylglycerophosphatase and protein-tyrosine phosphatase dephosphorylates PGP to form phosphatidylglycerol (PG). Last, cardiolipin synthase catalyzes the synthesis of cardiolipin by transferring a phosphatidyl group from a second CDP-diacylglycerol to PG. It requires a divalent metal cation cofactor.

## Reactions among these elements
1. Dihydroxyacetone phosphate + NADH => Glycerol 3-phosphate + NAD; catalyst: Glycerol-3-phosphate dehydrogenase [NAD(+)], cytoplasmic (GPD1)
2. Isododecanoyl-CoA + Glycerol 3-phosphate => Coenzyme A + LysoPA(i-12:0/0:0); catalyst: Glycerol-3-phosphate acyltransferase (GPAM)
3. LysoPA(i-12:0/0:0) + Anteisotridecanoyl-CoA => PA(i-12:0/a-13:0) + Coenzyme A; catalyst: 1-Acyl-sn-glycerol-3-phosphate acyltransferase epsilon (AGPAT5)
4. Cytidine triphosphate + PA(i-12:0/a-13:0) => Pyrophosphate + CDP-DG(i-12:0/a-13:0); catalyst: Phosphatidate cytidylyltransferase 2 (CDS2)
5. CDP-DG(i-12:0/a-13:0) + Glycerol 3-phosphate => PGP(i-12:0/a-13:0) + Cytidine monophosphate; catalyst: CDP-diacylglycerol--glycerol-3-phosphate 3-phosphatidyltransferase, mitochondrial (PGS1)

## Proteins
Glycerol-3-phosphate dehydrogenase [NAD(+)], cytoplasmic (GPD1, P21695); 1-Acyl-sn-glycerol-3-phosphate acyltransferase epsilon (AGPAT5, Q9NUQ2); Phosphatidate cytidylyltransferase 2 (CDS2, O95674); CDP-diacylglycerol--glycerol-3-phosphate 3-phosphatidyltransferase, mitochondrial (PGS1, Q32NB8); Phosphatidylglycerophosphatase and protein-tyrosine phosphatase 1 (PTPMT1, Q8WUK0); Cardiolipin synthase (CRLS1, Q9UJA2); Glycerol-3-phosphate acyltransferase

## Genes in the diagram
GPAM

## Metabolites
Anteisotridecanoyl-CoA; CDP-DG(i-12:0/a-13:0); CDP-DG(i-15:0/18:2(9Z,11Z)); Coenzyme A; Cytidine monophosphate; Cytidine triphosphate; Dihydroxyacetone phosphate; Glycerol 3-phosphate; Hydrogen Ion; Isododecanoyl-CoA; LysoPA(i-12:0/0:0); NAD; NADH; PA(i-12:0/a-13:0); PG(16:0/16:0); PGP(i-12:0/a-13:0); Phosphate; Pyrophosphate; Water

## References
PMID 16678169, PMID 21173190, PMID 22409430, PMID 16460752, PMID 24549054, PMID 7772607, PMID 14702039, PMID 17974005